REL (aakashsur/AG3C): Arginine and Proline Metabolism
Organism: Escherichia coli str. K-12 substr. MG1655
44 reactions and 39 genes.

1. acetylornithine deacetylase, EC 3.5.1.14, 3.5.1.16
   H2O + N2-Acetyl-L-ornithine => Ornithine + Acetate  (cytosol)
   Genes: argE

2. ornithine carbamoyltransferase, EC 2.1.3.3
   Carbamoyl phosphate + Ornithine <=> Phosphate + H+ + L-Citrulline  (cytosol)
   Genes: (argI) or (argF)

3. argininosuccinate synthase, EC 6.3.4.5
   L-Aspartate + L-Citrulline + ATP => AMP + N(omega)-(L-Arginino)succinate + H+ + Diphosphate  (cytosol)
   Genes: argG

4. argininosuccinate lyase, EC 4.3.2.1
   N(omega)-(L-Arginino)succinate <=> Fumarate + L-Arginine  (cytosol)
   Genes: argH

5. arginine decarboxylase, EC 4.1.1.19
   L-Arginine + H+ => CO2 + Agmatine  (cytosol)
   Genes: adiA

6. agmatinase, EC 3.5.3.11
   H2O + Agmatine => Putrescine + Urea  (cytosol)
   Genes: speB

7. Putrescine Transaminase, EC 2.6.1.29, 2.6.1.82
   2-Oxoglutarate + Putrescine => L-Glutamate + 4-Aminobutanal  (cytosol)
   Genes: patA

8. Aminobutyraldehyde dehydrogenase, EC 1.2.1.-, 1.2.1.19, 1.2.1.3
   H2O + 4-Aminobutanal + Nicotinamide adenine dinucleotide => Nicotinamide adenine dinucleotide - reduced + 4-Aminobutanoate + 2 H+  (cytosol)
   Genes: patD

9. _4-aminobutyrate transaminase, EC 2.6.1.19
   4-Aminobutanoate + 2-Oxoglutarate => L-Glutamate + Succinic semialdehyde  (cytosol)
   Genes: (gabT) or (puuE)

10. N-acetylglutamate synthase, EC 2.3.1.1
   L-Glutamate + Acetyl-CoA => N-Acetyl-L-glutamate + H+ + Coenzyme A  (cytosol)
   Genes: argA

11. acetylglutamate kinase, EC 2.7.2.8
   N-Acetyl-L-glutamate + ATP => ADP + N-Acetyl-L-glutamyl 5-phosphate  (cytosol)
   Genes: argB

12. N-acetyl-g-glutamyl-phosphate reductase, EC 1.2.1.38
   Phosphate + Nicotinamide adenine dinucleotide phosphate + N-Acetyl-L-glutamate 5-semialdehyde <=> N-Acetyl-L-glutamyl 5-phosphate + H+ + Nicotinamide adenine dinucleotide phosphate - reduced  (cytosol)
   Genes: argC

13. acetylornithine transaminase, EC 2.6.1.11
   N2-Acetyl-L-ornithine + 2-Oxoglutarate <=> N-Acetyl-L-glutamate 5-semialdehyde + L-Glutamate  (cytosol)
   Genes: (argD) or (astC)

14. N-acetylornithine deacetylase
   H2O + N-Acetyl-L-glutamate 5-semialdehyde => Acetate + L-Glutamate 5-semialdehyde  (cytosol)
   Genes: argE

15. L-glutamate 5-semialdehyde dehydratase (spontaneous)
   L-Glutamate 5-semialdehyde => 1-Pyrroline-5-carboxylate + H+ + H2O  (cytosol)
   Genes: none (spontaneous)

16. _1-pyrroline-5-carboxylate dehydrogenase, EC 1.2.1.88, 1.5.1.12
   2 H2O + 1-Pyrroline-5-carboxylate + Nicotinamide adenine dinucleotide => L-Glutamate + H+ + Nicotinamide adenine dinucleotide - reduced  (cytosol)
   Genes: putA

17. glutamate 5-kinase, EC 2.7.2.11
   L-Glutamate + ATP => ADP + L-Glutamate 5-phosphate  (cytosol)
   Genes: proB

18. glutamate-5-semialdehyde dehydrogenase, EC 1.2.1.41
   L-Glutamate 5-phosphate + H+ + Nicotinamide adenine dinucleotide phosphate - reduced => Phosphate + Nicotinamide adenine dinucleotide phosphate + L-Glutamate 5-semialdehyde  (cytosol)
   Genes: proA

19. _2-keto-4-methylthiobutyrate transamination, EC 2.6.1.5, 2.6.1.57
   2-keto-4-methylthiobutyrate + L-Glutamate => 2-Oxoglutarate + L-Methionine  (cytosol)

20. Succinylornithine transaminase, EC 2.6.1.81
   N2-Succinyl-L-ornithine + 2-Oxoglutarate => L-Glutamate + N2-Succinyl-L-glutamate 5-semialdehyde  (cytosol)
   Genes: astC

21. Succinylglutamic semialdehyde dehydrogenase, EC 1.2.1.71
   N2-Succinyl-L-glutamate 5-semialdehyde + H2O + Nicotinamide adenine dinucleotide => Nicotinamide adenine dinucleotide - reduced + 2 H+ + N2-Succinyl-L-glutamate  (cytosol)
   Genes: astD

22. Succinylglutamate desuccinylase, EC 3.5.1.96
   N2-Succinyl-L-glutamate + H2O => L-Glutamate + Succinate  (cytosol)
   Genes: astE

23. pyrroline-5-carboxylate reductase, EC 1.5.1.2
   Nicotinamide adenine dinucleotide phosphate - reduced + 2 H+ + 1-Pyrroline-5-carboxylate => L-Proline + Nicotinamide adenine dinucleotide phosphate  (cytosol)
   Genes: proC

24. Proline dehydrogenase, EC 1.5.-.-, 1.5.99.8
   Flavin adenine dinucleotide oxidized + L-Proline => 1-Pyrroline-5-carboxylate + H+ + Flavin adenine dinucleotide reduced  (cytosol)
   Genes: putA

25. succinate-semialdehyde dehydrogenase (NAD), EC 1.2.1.16, 1.2.1.24
   H2O + Succinic semialdehyde + Nicotinamide adenine dinucleotide => Nicotinamide adenine dinucleotide - reduced + Succinate + 2 H+  (cytosol)

26. succinate-semialdehyde dehydrogenase (NADP), EC 1.2.1.16, 1.2.1.79
   H2O + Nicotinamide adenine dinucleotide phosphate + Succinic semialdehyde => Succinate + 2 H+ + Nicotinamide adenine dinucleotide phosphate - reduced  (cytosol)
   Genes: gabD

27. spermidine synthase, EC 2.5.1.16
   S-Adenosylmethioninamine + Putrescine => 5-Methylthioadenosine + Spermidine + H+  (cytosol)
   Genes: speE

28. methylthioadenosine nucleosidase, EC 3.2.2.16, 3.2.2.9
   5-Methylthioadenosine + H2O => Adenine + 5-Methylthio-D-ribose  (cytosol)
   Genes: mtn

29. _5-methylthioribose kinase, EC 2.7.1.100
   ATP + 5-Methylthio-D-ribose => 5-Methylthio-5-deoxy-D-ribose 1-phosphate + ADP + H+  (cytosol)

30. _5-methylthioribose-1-phosphate isomerase, EC 5.3.1.23
   5-Methylthio-5-deoxy-D-ribose 1-phosphate <=> 5-Methylthio-5-deoxy-D-ribulose 1-phosphate  (cytosol)

31. _5-Methylthio-5-deoxy-D-ribulose 1-phosphate dehydratase, EC 4.2.1.109
   5-Methylthio-5-deoxy-D-ribulose 1-phosphate => 2,3-diketo-5-methylthio-1-phosphopentane + H2O  (cytosol)

32. _2,3-diketo-5-methylthio-1-phosphopentane degradation reaction
   H2O + O2 + 2,3-diketo-5-methylthio-1-phosphopentane => Phosphate + Formate + 2-keto-4-methylthiobutyrate + 2 H+  (cytosol)

33. _2,3-diketo-5-methylthio-1-phosphopentane degradation reaction
   3 H2O + 2,3-diketo-5-methylthio-1-phosphopentane + 2 Nicotinamide adenine dinucleotide => Phosphate + 2-keto-4-methylthiobutyrate + Formate + 4 H+ + 2 Nicotinamide adenine dinucleotide - reduced  (cytosol)

34. Glutathionylspermidine synthetase, EC 6.3.1.8, 6.3.1.9
   Reduced glutathione + ATP + Spermidine => Phosphate + ADP + Glutathionylspermidine + H+  (cytosol)
   Genes: gss

35. Glutathionylspermidine amidase, EC 3.5.1.-, 3.5.1.78
   Glutathionylspermidine + H2O => Spermidine + Reduced glutathione  (cytosol)
   Genes: gss

36. Spermidine acetyltransferase, EC 2.3.1.57
   Acetyl-CoA + Spermidine => H+ + N1-Acetylspermidine + Coenzyme A  (cytosol)
   Genes: speG

37. Spermidine acetyltransferase (N8), EC 2.3.1.57, 2.6.1.29
   Acetyl-CoA + Spermidine => H+ + N8-Acetylspermidine + Coenzyme A  (cytosol)
   Genes: speG

38. Arginine succinyltransferase, EC 2.3.1.109
   L-Arginine + Succinyl-CoA => Coenzyme A + N2-Succinyl-L-arginine + H+  (cytosol)
   Genes: astA

39. Succinylarginine dihydrolase, EC 3.5.3.23
   2 H2O + N2-Succinyl-L-arginine + 2 H+ => CO2 + N2-Succinyl-L-ornithine + 2 Ammonium  (cytosol)
   Genes: astB

40. Ornithine Decarboxylase, EC 4.1.1.17
   H+ + Ornithine => Putrescine + CO2  (cytosol)
   Genes: (speC) or (speF)

41. adenosylmethionine decarboxylase, EC 4.1.1.50
   S-Adenosyl-L-methionine + H+ => S-Adenosylmethioninamine + CO2  (cytosol)
   Genes: speD

42. aminopeptidase (pro-gly)
   H2O + L-Prolinylglycine => L-Proline + Glycine  (cytosol)
   Genes: (pepD) or (pepN) or (pepA) or (pepB)

43. arginine decarboxylase, EC 4.1.1.19
   L-Arginine + H+ => CO2 + Agmatine  (periplasm)
   Genes: speA

44. carbamoyl-phosphate synthase (glutamine-hydrolysing), EC 6.3.5.5
   H2O + 2 ATP + L-Glutamine + Bicarbonate => Phosphate + 2 ADP + Carbamoyl phosphate + 2 H+ + L-Glutamate  (cytosol)
   Genes: carA and carB

Genes: gabT, puuE, patD, argB, argA, argE, argD, astC, speD, speB, argC, pepD, pepN, pepA, pepB, adiA, speA, argH, argG, astA, carA, carB, proA, proB, gss, mtn, argI, argF, speC, speF, putA, proC, patA, astB, astE, astD, speG, speE, gabD